Path2Models BMID000000140679: Synthesis and degradation of ketone bodies
Organism: Streptococcus parasanguinis (strain ATCC 15912 / DSM 6778 / CIP 104372 / LMG 14537)
2 reactions and 1 gene.
The model assigns no subsystems; reactions are grouped by the KEGG pathway of their KEGG reaction, so a group may be only a fragment of its pathway. Arrows are two-way because the pipeline did not curate directions.

1. acetyl-CoA:acetoacetyl-CoA C-acetyltransferase (thioester-hydrolysing, carboxymethyl-forming) (MNXR2982_i), EC 2.3.3.10, 4.1.3.5
   H(+) + CoA + (3S)-3-hydroxy-3-methylglutaryl-CoA(5-) ⇌ acetoacetyl-CoA(4-) + H2O + acetyl-CoA(4-)  (intracellular)
   Genes: HMPREF0833_RS06010

2. (S)-3-hydroxy-3-methylglutaryl-CoA acetoacetate-lyase (acetyl-CoA-forming) (MNXR2984_i), EC 4.1.3.4
   acetoacetate + acetyl-CoA(4-) ⇌ (3S)-3-hydroxy-3-methylglutaryl-CoA(5-)  (intracellular)